Valine, leucine and isoleucine degradation in Anaerostipes hadrus
Subsystem of 649756.0 (lanl/friendlyNets), a genome-scale metabolic model of Anaerostipes hadrus. It holds 6 reactions and 3 genes.
The model file names no subsystems; reactions are grouped by the subsystem or pathway that their identifiers have in BiGG, VMH, KEGG or MetaCyc, so a group may be only a fragment of its pathway.

1. L-Isoleucine:2-oxoglutarate aminotransferase, EC 2.6.1.42
   L-Isoleucine + 2-Oxoglutarate <=> 3MOP + L-Glutamate  (cytosol)
   Genes: CBL37859.1

2. L-Valine:2-oxoglutarate aminotransferase, EC 2.6.1.42, 2.6.1.6
   L-Valine + 2-Oxoglutarate <=> L-Glutamate + 3-Methyl-2-oxobutanoate  (cytosol)
   Genes: CBL37859.1

3. L-Leucine:2-oxoglutarate aminotransferase, EC 2.6.1.42, 2.6.1.6, 2.6.1.67
   2-Oxoglutarate + L-Leucine <=> 4MOP + L-Glutamate  (cytosol)
   Genes: CBL37859.1

4. (S)-3-Hydroxyisobutyryl-CoA hydro-lyase, EC 4.2.1.17
   Methacrylyl-CoA + H2O <=> (S)-3-Hydroxyisobutyryl-CoA  (cytosol)
   Genes: CBL38484.1

5. (2S,3S)-3-Hydroxy-2-methylbutanoyl-CoA hydro-liase, EC 4.2.1.17
   2-methyl-3-hydroxy-butyryl-CoA <=> Tiglyl-CoA + H2O  (cytosol)
   Genes: CBL38484.1

6. acetyl-CoA:propanoyl-CoA 2-C-acetyltransferase, EC 2.3.1.16, 2.3.1.9
   Acetyl-CoA + Propionyl-CoA <=> 2-Methylacetoacetyl-CoA + CoA  (cytosol)
   Genes: CBL38050.1

Genes: CBL37859.1, CBL38484.1, CBL38050.1